A KEGG organism pathway
Organism: Streptomyces griseus (Prokaryotes > Bacteria > Actinomycetota > Streptomyces)
Projected from a reference pathway through KEGG orthologs, so not all of it need apply to this organism.

## Reaction sequence 1
1) Pyruvate => (S)-2-Acetolactate. (S)-2-Acetolactate + CO2 <=> 2 Pyruvate (R00226, EC 2.2.1.6). Catalysed by acetolactate synthase I/II/III large subunit: SGR_2000, SGR_4789, SGR_6206; acetolactate synthase I/III small subunit: SGR_1999.
2) (S)-2-Acetolactate <=> 3-Hydroxy-3-methyl-2-oxobutanoic acid (R05071, EC 1.1.1.86). Catalysed by ketol-acid reductoisomerase: SGR_1998.
3) 3-Hydroxy-3-methyl-2-oxobutanoic acid => (R)-2,3-Dihydroxy-3-methylbutanoate. (R)-2,3-Dihydroxy-3-methylbutanoate + NADP+ <=> 3-Hydroxy-3-methyl-2-oxobutanoic acid + NADPH + H+ (R04440, EC 1.1.1.86). Catalysed by ketol-acid reductoisomerase: SGR_1998.
  Alternative to steps 2-3: (S)-2-Acetolactate => (R)-2,3-Dihydroxy-3-methylbutanoate. (R)-2,3-Dihydroxy-3-methylbutanoate + NADP+ <=> (S)-2-Acetolactate + NADPH + H+ (R04439, EC 1.1.1.86). Catalysed by ketol-acid reductoisomerase: SGR_1998.
4) (R)-2,3-Dihydroxy-3-methylbutanoate => 3-Methyl-2-oxobutanoic acid. (R)-2,3-Dihydroxy-3-methylbutanoate <=> 3-Methyl-2-oxobutanoic acid + H2O (R04441, EC 4.2.1.9). Catalysed by dihydroxy-acid dehydratase: SGR_4135.
5) 3-Methyl-2-oxobutanoic acid <=> L-Valine. L-Valine + 2-Oxoglutarate <=> 3-Methyl-2-oxobutanoic acid + L-Glutamate (R01214, EC 2.6.1.42). Catalysed by branched-chain amino acid aminotransferase: SGR_1982, SGR_5991.
6) New starting compound: 2-Oxobutanoate => (S)-2-Aceto-2-hydroxybutanoate. Pyruvate + 2-Oxobutanoate <=> (S)-2-Aceto-2-hydroxybutanoate + CO2 (R08648, EC 2.2.1.6). Catalysed by acetolactate synthase I/II/III large subunit: SGR_2000, SGR_4789, SGR_6206; acetolactate synthase I/III small subunit: SGR_1999.
7) (S)-2-Aceto-2-hydroxybutanoate <=> (R)-3-Hydroxy-3-methyl-2-oxopentanoate (R05069, EC 1.1.1.86). Catalysed by ketol-acid reductoisomerase: SGR_1998.
8) (R)-3-Hydroxy-3-methyl-2-oxopentanoate => (R)-2,3-Dihydroxy-3-methylpentanoate. (R)-2,3-Dihydroxy-3-methylpentanoate + NADP+ <=> (R)-3-Hydroxy-3-methyl-2-oxopentanoate + NADPH + H+ (R05068, EC 1.1.1.86). Catalysed by ketol-acid reductoisomerase: SGR_1998.
9) (R)-2,3-Dihydroxy-3-methylpentanoate => (S)-3-Methyl-2-oxopentanoic acid. (R)-2,3-Dihydroxy-3-methylpentanoate <=> (S)-3-Methyl-2-oxopentanoic acid + H2O (R05070, EC 4.2.1.9). Catalysed by dihydroxy-acid dehydratase: SGR_4135.
10) (S)-3-Methyl-2-oxopentanoic acid <=> L-Isoleucine. L-Isoleucine + 2-Oxoglutarate <=> (S)-3-Methyl-2-oxopentanoic acid + L-Glutamate (R02199, EC 2.6.1.42). Catalysed by branched-chain amino acid aminotransferase: SGR_1982, SGR_5991.

## Reaction sequence 2
1) L-Aspartate => 4-Phospho-L-aspartate. ATP + L-Aspartate <=> ADP + 4-Phospho-L-aspartate (R00480, EC 2.7.2.4). Catalysed by aspartate kinase: ask (SGR_3372), griJ (SGR_4250).
2) 4-Phospho-L-aspartate => L-Aspartate 4-semialdehyde. L-Aspartate 4-semialdehyde + Orthophosphate + NADP+ <=> 4-Phospho-L-aspartate + NADPH + H+ (R02291, EC 1.2.1.11). Catalysed by aspartate-semialdehyde dehydrogenase: asd (SGR_3371), asd2 (SGR_4887).
3) L-Aspartate 4-semialdehyde => (2S,4S)-4-Hydroxy-2,3,4,5-tetrahydrodipicolinate. L-Aspartate 4-semialdehyde + Pyruvate <=> (2S,4S)-4-Hydroxy-2,3,4,5-tetrahydrodipicolinate + H2O (R10147, EC 4.3.3.7). Catalysed by 4-hydroxy-tetrahydrodipicolinate synthase: SGR_1776, SGR_208, SGR_5607, SGR_6422, SGR_6431.
4) (2S,4S)-4-Hydroxy-2,3,4,5-tetrahydrodipicolinate => 2,3,4,5-Tetrahydrodipicolinate. 2,3,4,5-Tetrahydrodipicolinate + NAD+ + H2O <=> (2S,4S)-4-Hydroxy-2,3,4,5-tetrahydrodipicolinate + NADH + H+ (R04198, EC 1.17.1.8). Catalysed by 4-hydroxy-tetrahydrodipicolinate reductase: SGR_1781. Alternatively: 2,3,4,5-Tetrahydrodipicolinate + NADP+ + H2O <=> (2S,4S)-4-Hydroxy-2,3,4,5-tetrahydrodipicolinate + NADPH + H+ (R04199, EC 1.17.1.8). Catalysed by 4-hydroxy-tetrahydrodipicolinate reductase: SGR_1781.
5) 2,3,4,5-Tetrahydrodipicolinate => N-Succinyl-2-L-amino-6-oxoheptanedioate. Succinyl-CoA + 2,3,4,5-Tetrahydrodipicolinate + H2O <=> CoA + N-Succinyl-2-L-amino-6-oxoheptanedioate (R04365, EC 2.3.1.117). Catalysed by 2,3,4,5-tetrahydropyridine-2,6-dicarboxylate N-succinyltransferase: SGR_5606.
6) N-Succinyl-2-L-amino-6-oxoheptanedioate => N-Succinyl-LL-2,6-diaminoheptanedioate. N-Succinyl-LL-2,6-diaminoheptanedioate + 2-Oxoglutarate <=> N-Succinyl-2-L-amino-6-oxoheptanedioate + L-Glutamate (R04475, EC 2.6.1.17). Catalysed by acetylornithine/N-succinyldiaminopimelate aminotransferase: SGR_5963; N-succinyldiaminopimelate aminotransferase: SGR_3424.
7) N-Succinyl-LL-2,6-diaminoheptanedioate => LL-2,6-Diaminoheptanedioate. N-Succinyl-LL-2,6-diaminoheptanedioate + H2O <=> Succinate + LL-2,6-Diaminoheptanedioate (R02734, EC 3.5.1.18). Catalysed by succinyl-diaminopimelate desuccinylase: SGR_2386.
8) LL-2,6-Diaminoheptanedioate <=> meso-2,6-Diaminoheptanedioate (R02735, EC 5.1.1.7). Catalysed by diaminopimelate epimerase: SGR_1727.
9) meso-2,6-Diaminoheptanedioate => L-Lysine. meso-2,6-Diaminoheptanedioate <=> L-Lysine + CO2 (R00451, EC 4.1.1.20). Catalysed by diaminopimelate decarboxylase: SGR_2183, SGR_2680, SGR_773.

## Reaction sequence 3 (genes listed for only part of it)
1) L-Aspartate => 4-Phospho-L-aspartate. Reaction R00480 (ask, griJ), as in step 1 of reaction sequence 2.
2) 4-Phospho-L-aspartate => L-Aspartate 4-semialdehyde. Reaction R02291 (asd, asd2), as in step 2 of reaction sequence 2.
3) L-Aspartate 4-semialdehyde => L-Homoserine. L-Homoserine + NAD+ <=> L-Aspartate 4-semialdehyde + NADH + H+ (R01773, EC 1.1.1.3). Catalysed by homoserine dehydrogenase: SGR_2182. Alternatively: L-Homoserine + NADP+ <=> L-Aspartate 4-semialdehyde + NADPH + H+ (R01775, EC 1.1.1.3). Catalysed by homoserine dehydrogenase: SGR_2182.
4) L-Homoserine => O-Succinyl-L-homoserine. Succinyl-CoA + L-Homoserine <=> CoA + O-Succinyl-L-homoserine (R01777, EC 2.3.1.46). Catalysed by homoserine O-acetyltransferase/O-succinyltransferase: SGR_6646.
5) O-Succinyl-L-homoserine => L-Cystathionine. O-Succinyl-L-homoserine + L-Cysteine <=> L-Cystathionine + Succinate (R03260, EC 2.5.1.48). Catalysed by cystathionine gamma-synthase: SGR_2579.
6) From the product of step 3: L-Homoserine => O-Phospho-L-homoserine. ATP + L-Homoserine <=> ADP + O-Phospho-L-homoserine (R01771, EC 2.7.1.39). Catalysed by homoserine kinase: SGR_2180.
7) O-Phospho-L-homoserine => L-Cystathionine. Reaction R13363. No gene is listed for this step.
8) L-Cystathionine => L-Homocysteine. L-Cystathionine + H2O <=> L-Homocysteine + Ammonia + Pyruvate (R01286, EC 4.4.1.13). Catalysed by cysteine-S-conjugate beta-lyase: SGR_3417.
9) L-Homocysteine => L-Methionine. 5-Methyltetrahydrofolate + L-Homocysteine <=> Tetrahydrofolate + L-Methionine (R00946, EC 2.1.1.13). Catalysed by 5-methyltetrahydrofolate--homocysteine methyltransferase: SGR_5847. Alternatively: 5-Methyltetrahydropteroyltri-L-glutamate + L-Homocysteine <=> Tetrahydropteroyltri-L-glutamate + L-Methionine (R04405, EC 2.1.1.14). Catalysed by 5-methyltetrahydropteroyltriglutamate--homocysteine methyltransferase: SGR_1212.

## Reaction sequence 4
1) 5-Phospho-alpha-D-ribose 1-diphosphate => 1-(5-Phospho-D-ribosyl)-ATP. 1-(5-Phospho-D-ribosyl)-ATP + Diphosphate <=> ATP + 5-Phospho-alpha-D-ribose 1-diphosphate (R01071, EC 2.4.2.17). Catalysed by ATP phosphoribosyltransferase: SGR_6095.
2) 1-(5-Phospho-D-ribosyl)-ATP => Phosphoribosyl-AMP. 1-(5-Phospho-D-ribosyl)-ATP + H2O <=> Phosphoribosyl-AMP + Diphosphate (R04035, EC 3.6.1.31). Catalysed by phosphoribosyl-ATP pyrophosphohydrolase: SGR_6094.
3) Phosphoribosyl-AMP => 5-(5-Phospho-D-ribosylaminoformimino)-1-(5-phosphoribosyl)-imidazole-4-carboxamide. Phosphoribosyl-AMP + H2O <=> 5-(5-Phospho-D-ribosylaminoformimino)-1-(5-phosphoribosyl)-imidazole-4-carboxamide (R04037, EC 3.5.4.19). Catalysed by phosphoribosyl-AMP cyclohydrolase: SGR_5464.
4) 5-(5-Phospho-D-ribosylaminoformimino)-1-(5-phosphoribosyl)-imidazole-4-carboxamide <=> N-(5'-Phospho-D-1'-ribulosylformimino)-5-amino-1-(5''-phospho-D-ribosyl)-4-imidazolecarboxamide (R04640, EC 5.3.1.16). Catalysed by phosphoribosyl isomerase A: SGR_5455.
5) N-(5'-Phospho-D-1'-ribulosylformimino)-5-amino-1-(5''-phospho-D-ribosyl)-4-imidazolecarboxamide => D-erythro-1-(Imidazol-4-yl)glycerol 3-phosphate. N-(5'-Phospho-D-1'-ribulosylformimino)-5-amino-1-(5''-phospho-D-ribosyl)-4-imidazolecarboxamide + L-Glutamine <=> D-erythro-1-(Imidazol-4-yl)glycerol 3-phosphate + 1-(5'-Phosphoribosyl)-5-amino-4-imidazolecarboxamide + L-Glutamate (R04558, EC 4.3.2.10). Catalysed by imidazole glycerol-phosphate synthase subunit HisF: SGR_5457; imidazole glycerol-phosphate synthase subunit HisH: SGR_5454.
6) D-erythro-1-(Imidazol-4-yl)glycerol 3-phosphate => 3-(Imidazol-4-yl)-2-oxopropyl phosphate. D-erythro-1-(Imidazol-4-yl)glycerol 3-phosphate <=> 3-(Imidazol-4-yl)-2-oxopropyl phosphate + H2O (R03457, EC 4.2.1.19). Catalysed by imidazoleglycerol-phosphate dehydratase: SGR_5452.
7) 3-(Imidazol-4-yl)-2-oxopropyl phosphate => L-Histidinol phosphate. L-Histidinol phosphate + 2-Oxoglutarate <=> 3-(Imidazol-4-yl)-2-oxopropyl phosphate + L-Glutamate (R03243, EC 2.6.1.9). Catalysed by histidinol-phosphate aminotransferase: SGR_3647, SGR_5451, SGR_5639.
8) L-Histidinol phosphate => L-Histidinol. L-Histidinol phosphate + H2O <=> L-Histidinol + Orthophosphate (R03013, EC 3.1.3.15). Catalysed by histidinol-phosphatase: SGR_2314.
9) L-Histidinol => L-Histidinal. L-Histidinol + NAD+ <=> L-Histidinal + NADH + H+ (R03012, EC 1.1.1.23). Catalysed by histidinol dehydrogenase: SGR_5450.
10) L-Histidinal => L-Histidine. L-Histidinal + H2O + NAD+ <=> L-Histidine + NADH + H+ (R01163, EC 1.1.1.23). Catalysed by histidinol dehydrogenase: SGR_5450.

## Reaction sequence 5
1) Glycerone phosphate <=> D-Glyceraldehyde 3-phosphate. D-Glyceraldehyde 3-phosphate <=> Glycerone phosphate (R01015, EC 5.3.1.1). Catalysed by triosephosphate isomerase (TIM): SGR_5575.
2) D-Glyceraldehyde 3-phosphate <=> 3-Phospho-D-glyceroyl phosphate. D-Glyceraldehyde 3-phosphate + Orthophosphate + NAD+ <=> 3-Phospho-D-glyceroyl phosphate + NADH + H+ (R01061, EC 1.2.1.12). Catalysed by glyceraldehyde 3-phosphate dehydrogenase (phosphorylating): SGR_5573, SGR_936.
3) 3-Phospho-D-glyceroyl phosphate <=> 3-Phospho-D-glycerate. ATP + 3-Phospho-D-glycerate <=> ADP + 3-Phospho-D-glyceroyl phosphate (R01512, EC 2.7.2.3). Catalysed by phosphoglycerate kinase: SGR_5574.
4) 3-Phospho-D-glycerate <=> 2-Phospho-D-glycerate. 2-Phospho-D-glycerate <=> 3-Phospho-D-glycerate (R01518, EC 5.4.2.11). Catalysed by 2,3-bisphosphoglycerate-dependent phosphoglycerate mutase: SGR_4005.
5) 2-Phospho-D-glycerate <=> Phosphoenolpyruvate. 2-Phospho-D-glycerate <=> Phosphoenolpyruvate + H2O (R00658, EC 4.2.1.11). Catalysed by enolase 1/2/3: SGR_4439, SGR_6721.
6) Phosphoenolpyruvate => Pyruvate. ATP + Pyruvate <=> ADP + Phosphoenolpyruvate (R00200, EC 2.7.1.40). Catalysed by pyruvate kinase: SGR_2113, SGR_5516.

## Reaction sequence 6
1) L-Glutamate => N-Acetyl-L-glutamate. Acetyl-CoA + L-Glutamate <=> CoA + N-Acetyl-L-glutamate (R00259, EC 2.3.1.1). Catalysed by amino-acid N-acetyltransferase: SGR_4115; glutamate N-acetyltransferase / amino-acid N-acetyltransferase: SGR_5961; N-acetylglutamate synthase: SGR_2391.
2) N-Acetyl-L-glutamate => N-Acetyl-L-glutamate 5-phosphate. ATP + N-Acetyl-L-glutamate <=> ADP + N-Acetyl-L-glutamate 5-phosphate (R02649, EC 2.7.2.8). Catalysed by acetylglutamate kinase: SGR_5962.
3) N-Acetyl-L-glutamate 5-phosphate => N-Acetyl-L-glutamate 5-semialdehyde. N-Acetyl-L-glutamate 5-semialdehyde + Orthophosphate + NADP+ <=> N-Acetyl-L-glutamate 5-phosphate + NADPH + H+ (R03443, EC 1.2.1.38). Catalysed by N-acetyl-gamma-glutamyl-phosphate reductase: SGR_5960.
4) N-Acetyl-L-glutamate 5-semialdehyde => N-Acetylornithine. N-Acetylornithine + 2-Oxoglutarate <=> N-Acetyl-L-glutamate 5-semialdehyde + L-Glutamate (R02283, EC 2.6.1.11). Catalysed by acetylornithine/N-succinyldiaminopimelate aminotransferase: SGR_5963.
5) N-Acetylornithine => L-Ornithine. N-Acetylornithine + L-Glutamate <=> L-Ornithine + N-Acetyl-L-glutamate (R02282, EC 2.3.1.35). Catalysed by glutamate N-acetyltransferase / amino-acid N-acetyltransferase: SGR_5961.

## Reaction sequence 7
1) D-Fructose 6-phosphate + D-Glyceraldehyde 3-phosphate <=> D-Erythrose 4-phosphate + D-Xylulose 5-phosphate (R01067, EC 2.2.1.1). Catalysed by transketolase: SGR_4907, SGR_5588, SGR_921, SGR_922.
2) D-Erythrose 4-phosphate + D-Fructose 6-phosphate <=> Sedoheptulose 7-phosphate + D-Glyceraldehyde 3-phosphate. Sedoheptulose 7-phosphate + D-Glyceraldehyde 3-phosphate <=> D-Erythrose 4-phosphate + D-Fructose 6-phosphate (R08575, EC 2.2.1.2). Catalysed by transaldolase: SGR_5587.
3) Sedoheptulose 7-phosphate + D-Glyceraldehyde 3-phosphate <=> D-Ribose 5-phosphate + D-Xylulose 5-phosphate (R01641, EC 2.2.1.1). Catalysed by transketolase: SGR_4907, SGR_5588, SGR_921, SGR_922.
4) D-Xylulose 5-phosphate <=> D-Ribulose 5-phosphate. D-Ribulose 5-phosphate <=> D-Xylulose 5-phosphate (R01529, EC 5.1.3.1). Catalysed by ribulose-phosphate 3-epimerase: SGR_6063.
5) D-Ribulose 5-phosphate <=> D-Ribose 5-phosphate. D-Ribose 5-phosphate <=> D-Ribulose 5-phosphate (R01056, EC 5.3.1.6). Catalysed by ribose 5-phosphate isomerase B: SGR_4915.

## Reaction sequence 8
1) 3-Phospho-D-glycerate <=> 3-Phosphonooxypyruvate. 3-Phospho-D-glycerate + NAD+ <=> 3-Phosphonooxypyruvate + NADH + H+ (R01513, EC 1.1.1.95). Catalysed by D-3-phosphoglycerate dehydrogenase / 2-oxoglutarate reductase: SGR_1997, SGR_223.
2) 3-Phosphonooxypyruvate <=> O-Phospho-L-serine. O-Phospho-L-serine + 2-Oxoglutarate <=> 3-Phosphonooxypyruvate + L-Glutamate (R04173, EC 2.6.1.52). Catalysed by phosphoserine aminotransferase: SGR_3109.
3) O-Phospho-L-serine => L-Serine. O-Phospho-L-serine + H2O <=> L-Serine + Orthophosphate (R00582, EC 3.1.3.3). Catalysed by phosphoserine phosphatase: SGR_5689.

## Reaction sequence 9
1) Oxaloacetate + Acetyl-CoA => Citrate. Citrate + CoA <=> Acetyl-CoA + H2O + Oxaloacetate (R00351, EC 2.3.3.1). Catalysed by citrate synthase: SGR_1691, SGR_1692, SGR_3076, SGR_4826.
2) Citrate => Isocitrate. Citrate <=> cis-Aconitate + H2O (R01325, EC 4.2.1.3). Catalysed by aconitate hydratase: SGR_1506. Then: Isocitrate <=> cis-Aconitate + H2O (R01900, EC 4.2.1.3). Catalysed by aconitate hydratase: SGR_1506. Alternatively: Citrate <=> Isocitrate (R01324, EC 4.2.1.3). Catalysed by aconitate hydratase: SGR_1506.
3) Isocitrate => 2-Oxoglutarate. Isocitrate + NADP+ <=> Oxalosuccinate + NADPH + H+ (R01899, EC 1.1.1.42). Catalysed by isocitrate dehydrogenase: SGR_1224. Then: Oxalosuccinate <=> 2-Oxoglutarate + CO2 (R00268, EC 1.1.1.42). Catalysed by isocitrate dehydrogenase: SGR_1224. Alternatively: Isocitrate + NADP+ <=> 2-Oxoglutarate + CO2 + NADPH + H+ (R00267, EC 1.1.1.42). Catalysed by isocitrate dehydrogenase: SGR_1224.

## Reaction sequence 10
1) L-Glutamate => L-Glutamyl 5-phosphate. ATP + L-Glutamate <=> ADP + L-Glutamyl 5-phosphate (R00239, EC 2.7.2.11). Catalysed by glutamate 5-kinase: SGR_4960.
2) L-Glutamyl 5-phosphate => L-Glutamate 5-semialdehyde. L-Glutamate 5-semialdehyde + Orthophosphate + NADP+ <=> L-Glutamyl 5-phosphate + NADPH + H+ (R03313, EC 1.2.1.41). Catalysed by glutamate-5-semialdehyde dehydrogenase: SGR_4962.
3) L-Glutamate 5-semialdehyde => (S)-1-Pyrroline-5-carboxylate. L-Glutamate 5-semialdehyde <=> (S)-1-Pyrroline-5-carboxylate + H2O (R03314). Non-enzymatic.
4) (S)-1-Pyrroline-5-carboxylate => L-Proline. L-Proline + NADP+ <=> (S)-1-Pyrroline-5-carboxylate + NADPH + H+ (R01251, EC 1.5.1.2). Catalysed by pyrroline-5-carboxylate reductase: SGR_4141.

## Reaction sequence 11
1) Carbamoyl phosphate + L-Ornithine => L-Citrulline. Carbamoyl phosphate + L-Ornithine <=> Orthophosphate + L-Citrulline (R01398, EC 2.1.3.3). Catalysed by ornithine carbamoyltransferase: SGR_1572.
2) L-Citrulline + L-Aspartate => N-(L-Arginino)succinate. ATP + L-Citrulline + L-Aspartate <=> AMP + Diphosphate + N-(L-Arginino)succinate (R01954, EC 6.3.4.5). Catalysed by argininosuccinate synthase: SGR_3668, SGR_5966.
3) N-(L-Arginino)succinate => L-Arginine + Fumarate. N-(L-Arginino)succinate <=> Fumarate + L-Arginine (R01086, EC 4.3.2.1). Catalysed by argininosuccinate lyase: SGR_5967.

## Reaction sequence 12
1) L-Serine + L-Homocysteine => L-Cystathionine. L-Serine + L-Homocysteine <=> L-Cystathionine + H2O (R01290, EC 4.2.1.22). Catalysed by cystathionine beta-synthase: SGR_4452.
2) L-Cystathionine => L-Cysteine. L-Cystathionine + H2O <=> L-Cysteine + Ammonia + 2-Oxobutanoate (R01001, EC 4.4.1.1). Catalysed by cystathionine gamma-lyase: SGR_3660.

## Reaction sequence 13 (genes listed for only part of it)
1) Phosphoenolpyruvate + D-Erythrose 4-phosphate => 2-Dehydro-3-deoxy-D-arabino-heptonate 7-phosphate. Phosphoenolpyruvate + D-Erythrose 4-phosphate + H2O <=> 2-Dehydro-3-deoxy-D-arabino-heptonate 7-phosphate + Orthophosphate (R01826, EC 2.5.1.54). Catalysed by 3-deoxy-7-phosphoheptulonate synthase: SGR_5386.
2) 2-Dehydro-3-deoxy-D-arabino-heptonate 7-phosphate => 3-Dehydroquinate. 2-Dehydro-3-deoxy-D-arabino-heptonate 7-phosphate <=> 3-Dehydroquinate + Orthophosphate (R03083, EC 4.2.3.4). Catalysed by shikimate kinase / 3-dehydroquinate synthase: SGR_6039.
3) 3-Dehydroquinate => 3-Dehydroshikimate. 3-Dehydroquinate <=> 3-Dehydroshikimate + H2O (R03084, EC 4.2.1.10). Catalysed by 3-dehydroquinate dehydratase II: SGR_6040.
4) 3-Dehydroshikimate => Shikimate. Reaction R02413. No gene is listed for this step.
5) Shikimate => Shikimate 3-phosphate. ATP + Shikimate <=> ADP + Shikimate 3-phosphate (R02412, EC 2.7.1.71). Catalysed by shikimate kinase / 3-dehydroquinate synthase: SGR_6039.
6) Shikimate 3-phosphate => 5-O-(1-Carboxyvinyl)-3-phosphoshikimate. Phosphoenolpyruvate + Shikimate 3-phosphate <=> Orthophosphate + 5-O-(1-Carboxyvinyl)-3-phosphoshikimate (R03460, EC 2.5.1.19). Catalysed by 3-phosphoshikimate 1-carboxyvinyltransferase: SGR_1824, SGR_2310.
7) 5-O-(1-Carboxyvinyl)-3-phosphoshikimate => Chorismate. 5-O-(1-Carboxyvinyl)-3-phosphoshikimate <=> Chorismate + Orthophosphate (R01714, EC 4.2.3.5). Catalysed by chorismate synthase: SGR_6038.

## Reaction sequence 14
1) Chorismate => Anthranilate. Chorismate + Ammonia <=> Anthranilate + Pyruvate + H2O (R00985, EC 4.1.3.27). Catalysed by anthranilate synthase component I: SGR_5465. Alternatively: Chorismate + L-Glutamine <=> Anthranilate + Pyruvate + L-Glutamate (R00986, EC 4.1.3.27). Catalysed by anthranilate synthase component I: SGR_5465.
2) Anthranilate => N-(5-Phospho-D-ribosyl)anthranilate. N-(5-Phospho-D-ribosyl)anthranilate + Diphosphate <=> Anthranilate + 5-Phospho-alpha-D-ribose 1-diphosphate (R01073, EC 2.4.2.18). Catalysed by anthranilate phosphoribosyltransferase: SGR_5361.
3) N-(5-Phospho-D-ribosyl)anthranilate <=> 1-(2-Carboxyphenylamino)-1-deoxy-D-ribulose 5-phosphate (R03509, EC 5.3.1.24). Catalysed by phosphoribosyl isomerase A: SGR_5455.
4) 1-(2-Carboxyphenylamino)-1-deoxy-D-ribulose 5-phosphate => Indoleglycerol phosphate. 1-(2-Carboxyphenylamino)-1-deoxy-D-ribulose 5-phosphate <=> Indoleglycerol phosphate + CO2 + H2O (R03508, EC 4.1.1.48). Catalysed by indole-3-glycerol phosphate synthase: SGR_5469.
5) Indoleglycerol phosphate => L-Tryptophan. L-Serine + Indoleglycerol phosphate <=> L-Tryptophan + D-Glyceraldehyde 3-phosphate + H2O (R02722, EC 4.2.1.20). Catalysed by tryptophan synthase alpha chain: SGR_5472; tryptophan synthase beta chain: SGR_5471.

## Reaction sequence 15
1) Chorismate <=> Prephenate (R01715, EC 5.4.99.5). Catalysed by chorismate mutase: SGR_5509; chorismate mutase: SGR_2746; chorismate mutase: SGR_5737.
2) Prephenate => Phenylpyruvate. Prephenate <=> Phenylpyruvate + H2O + CO2 (R01373, EC 4.2.1.51). Catalysed by prephenate dehydratase: SGR_3629.
3) Phenylpyruvate => L-Phenylalanine. L-Phenylalanine + 2-Oxoglutarate <=> Phenylpyruvate + L-Glutamate (R00694, EC 2.6.1.1, 2.6.1.9). Catalysed by aspartate aminotransferase: SGR_2877, SGR_3484; histidinol-phosphate aminotransferase: SGR_3647, SGR_5451, SGR_5639.

## Reaction sequence 16
1) Chorismate => Prephenate. Reaction R01715 (SGR_5509, SGR_2746, SGR_5737), as in step 1 of reaction sequence 15.
2) Prephenate => 3-(4-Hydroxyphenyl)pyruvate. Prephenate + NAD+ <=> 3-(4-Hydroxyphenyl)pyruvate + CO2 + NADH + H+ (R01728, EC 1.3.1.12). Catalysed by prephenate dehydrogenase: SGR_5738.
3) 3-(4-Hydroxyphenyl)pyruvate => L-Tyrosine. L-Tyrosine + 2-Oxoglutarate <=> 3-(4-Hydroxyphenyl)pyruvate + L-Glutamate (R00734, EC 2.6.1.1, 2.6.1.9). Catalysed by aspartate aminotransferase: SGR_2877, SGR_3484; histidinol-phosphate aminotransferase: SGR_3647, SGR_5451, SGR_5639.

## Reaction sequence 17 (genes listed for only part of it)
1) L-2-Aminoadipate => LysW-gamma-L-alpha-aminoadipate. L-2-Aminoadipate + alpha-Aminoadipate carrier protein LysW + ATP <=> LysW-gamma-L-alpha-aminoadipate + ADP + Orthophosphate (R09775, EC 6.3.2.43). Catalysed by [lysine-biosynthesis-protein LysW]---L-2-aminoadipate ligase: SGR_3478.
2) LysW-gamma-L-alpha-aminoadipate => LysW-gamma-L-alpha-aminoadipyl 6-phosphate. LysW-gamma-L-alpha-aminoadipate + ATP <=> LysW-gamma-L-alpha-aminoadipyl 6-phosphate + ADP (R09776, EC 2.7.2.17). Catalysed by [amino group carrier protein]-L-2-aminoadipate/L-glutamate 6-kinase: SGR_3480.
3) LysW-gamma-L-alpha-aminoadipyl 6-phosphate => LysW-gamma-L-alpha-aminoadipate 6-semialdehyde. LysW-gamma-L-alpha-aminoadipyl 6-phosphate + NADPH + H+ <=> LysW-gamma-L-alpha-aminoadipate 6-semialdehyde + NADP+ + Orthophosphate (R09777, EC 1.2.1.103). Catalysed by [amino group carrier protein]-6-phospho-L-2-aminoadipate/5-phospho-L-glutamate reductase: SGR_3479.
4) LysW-gamma-L-alpha-aminoadipate 6-semialdehyde => LysW-gamma-L-lysine. Reaction R09778. No gene is listed for this step.
5) LysW-gamma-L-lysine => L-Lysine. Reaction R09779. No gene is listed for this step.

## Reaction sequence 18 (genes listed for only part of it)
1) Pyruvate => (R)-2-Methylmalate. Reaction R07399. No gene is listed for this step.
2) (R)-2-Methylmalate => 2-Methylmaleate. (R)-2-Methylmalate <=> 2-Methylmaleate + H2O (R03896, EC 4.2.1.35). Catalysed by 3-isopropylmalate/(R)-2-methylmalate dehydratase large subunit: SGR_1929; 3-isopropylmalate/(R)-2-methylmalate dehydratase small subunit: SGR_1928.
3) 2-Methylmaleate => D-erythro-3-Methylmalate. 2-Methylmaleate + H2O <=> D-erythro-3-Methylmalate (R03898, EC 4.2.1.35). Catalysed by 3-isopropylmalate/(R)-2-methylmalate dehydratase large subunit: SGR_1929; 3-isopropylmalate/(R)-2-methylmalate dehydratase small subunit: SGR_1928.
4) D-erythro-3-Methylmalate => 2-Oxobutanoate. 2-Oxobutanoate + CO2 + NADH + H+ <=> D-erythro-3-Methylmalate + NAD+ (R00994, EC 1.1.1.85). Catalysed by 3-isopropylmalate dehydrogenase: SGR_1983.

## Reaction sequence 19 (genes listed for only part of it)
1) D-Ribulose 5-phosphate + Formaldehyde <=> D-arabino-Hex-3-ulose 6-phosphate. Reaction R05338. No gene is listed for this step.
2) D-arabino-Hex-3-ulose 6-phosphate <=> D-Fructose 6-phosphate. Reaction R05339. No gene is listed for this step.
3) D-Fructose 6-phosphate <=> D-Fructose 1,6-bisphosphate. ATP + D-Fructose 6-phosphate <=> ADP + D-Fructose 1,6-bisphosphate (R00756, EC 2.7.1.11). Catalysed by ATP-dependent phosphofructokinase / diphosphate-dependent phosphofructokinase: SGR_2110, SGR_6306.
4) D-Fructose 1,6-bisphosphate <=> D-Glyceraldehyde 3-phosphate. D-Fructose 1,6-bisphosphate <=> Glycerone phosphate + D-Glyceraldehyde 3-phosphate (R01068, EC 4.1.2.13). Catalysed by fructose-bisphosphate aldolase, class II: SGR_285, SGR_3418.

## Further reactions
  L-Threonine => 2-Oxobutanoate. L-Threonine <=> 2-Oxobutanoate + Ammonia (R00996, EC 4.3.1.19). Catalysed by threonine dehydratase: SGR_2568.
  L-Methionine => S-Adenosyl-L-methionine. Orthophosphate + Diphosphate + S-Adenosyl-L-methionine <=> ATP + L-Methionine + H2O (R00177, EC 2.5.1.6). Catalysed by S-adenosylmethionine synthetase: SGR_6058.
  L-Arginine => L-Ornithine + Urea. L-Arginine + H2O <=> L-Ornithine + Urea (R00551, EC 3.5.3.1). Catalysed by arginase: SGR_1149.
  O-Phospho-L-homoserine => L-Threonine. O-Phospho-L-homoserine + H2O <=> L-Threonine + Orthophosphate (R01466, EC 4.2.3.1). Catalysed by threonine synthase: SGR_2181, SGR_2460, SGR_3228.
  LysW-L-glutamate => LysW-L-glutamyl 5-phosphate. LysW-L-glutamate + ATP <=> LysW-L-glutamyl 5-phosphate + ADP (R10930, EC 2.7.2.19). Catalysed by [amino group carrier protein]-L-2-aminoadipate/L-glutamate 6-kinase: SGR_3480.
  LysW-L-glutamyl 5-phosphate => LysW-L-glutamate 5-semialdehyde. LysW-L-glutamyl 5-phosphate + NADPH + H+ <=> LysW-L-glutamate 5-semialdehyde + NADP+ + Orthophosphate (R10931, EC 1.2.1.106). Catalysed by [amino group carrier protein]-6-phospho-L-2-aminoadipate/5-phospho-L-glutamate reductase: SGR_3479.
  L-Arogenate => L-Phenylalanine. L-Arogenate <=> L-Phenylalanine + H2O + CO2 (R00691, EC 4.2.1.51). Catalysed by prephenate dehydratase: SGR_3629.
  O-Acetyl-L-serine + Hydrogen sulfide => L-Cysteine. O-Acetyl-L-serine + Hydrogen sulfide <=> L-Cysteine + Acetate (R00897, EC 2.5.1.47). Catalysed by cysteine synthase: SGR_6545.
  D-Ribose 5-phosphate => 5-Phospho-alpha-D-ribose 1-diphosphate. ATP + D-Ribose 5-phosphate <=> AMP + 5-Phospho-alpha-D-ribose 1-diphosphate (R01049, EC 2.7.6.1). Catalysed by ribose-phosphate pyrophosphokinase: SGR_4383.
  L-Aspartate 4-semialdehyde => L-2,4-Diaminobutanoate. L-Glutamate + L-Aspartate 4-semialdehyde <=> 2-Oxoglutarate + L-2,4-Diaminobutanoate (R06977, EC 2.6.1.76). Catalysed by diaminobutyrate-2-oxoglutarate transaminase: SGR_1722, ectB (SGR_5634).
  3-Methyl-2-oxobutanoic acid => alpha-Isopropylmalate. alpha-Isopropylmalate + CoA <=> Acetyl-CoA + 3-Methyl-2-oxobutanoic acid + H2O (R01213, EC 2.3.3.13). Catalysed by 2-isopropylmalate synthase: SGR_1979, SGR_5012.
  alpha-Isopropylmalate => (2R,3S)-3-Isopropylmalate. (2R,3S)-3-Isopropylmalate <=> alpha-Isopropylmalate (R10170, EC 4.2.1.33). Catalysed by 3-isopropylmalate/(R)-2-methylmalate dehydratase large subunit: SGR_1929; 3-isopropylmalate/(R)-2-methylmalate dehydratase small subunit: SGR_1928.
  (2R,3S)-3-Isopropylmalate => 4-Methyl-2-oxopentanoate. (2R,3S)-3-Isopropylmalate + NAD+ <=> 4-Methyl-2-oxopentanoate + CO2 + NADH + H+ (R10052, EC 1.1.1.85). Catalysed by 3-isopropylmalate dehydrogenase: SGR_1983.
  L-Aspartate <=> Oxaloacetate. L-Aspartate + 2-Oxoglutarate <=> Oxaloacetate + L-Glutamate (R00355, EC 2.6.1.1). Catalysed by aspartate aminotransferase: SGR_2877, SGR_3484.
  L-Aspartate => L-Alanine. L-Aspartate <=> L-Alanine + CO2 (R00397, EC 4.1.1.12). Catalysed by aspartate 4-decarboxylase: SGR_4732.
  L-Aspartate => L-Asparagine. ATP + L-Aspartate + L-Glutamine + H2O <=> AMP + Diphosphate + L-Asparagine + L-Glutamate (R00578, EC 6.3.5.4). Catalysed by asparagine synthase (glutamine-hydrolysing): SGR_6784.
  L-Glutamate => L-Glutamine. ATP + L-Glutamate + Ammonia <=> ADP + Orthophosphate + L-Glutamine (R00253, EC 6.3.1.2). Catalysed by glutamine synthetase: SGR_5264, SGR_5302, SGR_5315, SGR_6473.
  L-Glutamine => L-Glutamate. 2 L-Glutamate + NADP+ <=> L-Glutamine + 2-Oxoglutarate + NADPH + H+ (R00114, EC 1.4.1.13). Catalysed by glutamate synthase (NADPH) large chain: SGR_5483; glutamate synthase (NADPH) small chain: SGR_5484.
  L-Threonine <=> Glycine. L-Threonine <=> Glycine + Acetaldehyde (R00751, EC 4.1.2.48). Catalysed by threonine aldolase: SGR_6518.
  Glycine <=> L-Serine. 5,10-Methylenetetrahydrofolate + Glycine + H2O <=> Tetrahydrofolate + L-Serine (R00945, EC 2.1.2.1). Catalysed by glycine hydroxymethyltransferase: SGR_2047, SGR_2172, SGR_2593.
  L-Serine => Pyruvate. L-Serine <=> Pyruvate + Ammonia (R00220, EC 4.3.1.17, 4.3.1.19). Catalysed by L-serine dehydratase: SGR_2048; threonine dehydratase: SGR_2568.
  2-Oxoglutarate <=> L-Glutamate. L-Alanine + 2-Oxoglutarate <=> Pyruvate + L-Glutamate (R00258, EC 2.6.1.2). Catalysed by alanine-synthesizing transaminase: SGR_2554, SGR_5548.
  (S)-1-Pyrroline-5-carboxylate => L-Proline. L-Proline + NAD+ <=> (S)-1-Pyrroline-5-carboxylate + NADH + H+ (R01248, EC 1.5.1.2). Catalysed by pyrroline-5-carboxylate reductase: SGR_4141.
  O-Phospho-L-serine => L-Cysteine. O-Phospho-L-serine + Hydrogen sulfide <=> L-Cysteine + Orthophosphate (R07274, EC 2.5.1.47). Catalysed by cysteine synthase: SGR_6545.
  L-Histidinol => L-Histidine. L-Histidinol + 2 NAD+ + H2O <=> L-Histidine + 2 NADH + 2 H+ (R01158, EC 1.1.1.23). Catalysed by histidinol dehydrogenase: SGR_5450.
  L-Leucine <=> 4-Methyl-2-oxopentanoate. L-Leucine + 2-Oxoglutarate <=> 4-Methyl-2-oxopentanoate + L-Glutamate (R01090, EC 2.6.1.42). Catalysed by branched-chain amino acid aminotransferase: SGR_1982, SGR_5991.

The pathway described above: Biosynthesis of amino acids - Streptomyces griseus
KEGG pathway sgr01230
Class: Pathway map

This map presents a modular architecture of the biosynthesis pathways of twenty amino acids, which may be viewed as consisting of the core part and its extensions. The core part is the KEGG module for conversion of three-carbon compounds from glyceraldehyde-3P to pyruvate, together with the pathways around serine and glycine. This KEGG module is the most conserved one in the KEGG MODULE database and is found in almost all the completely sequenced genomes. The extensions are the pathways containing the reaction modules RM001, RM033, RM032, and RM002 for biosynthesis of branched-chain amino acids (left) and basic amino acids (bottom), and the pathways for biosynthesis of histidine and aromatic amino acids (top right). It is interesting to note that the so-called essential amino acids that cannot be synthesized in human and other organisms generally appear in these extensions. Furthermore, the bottom extension of basic amino acids appears to be most divergent containing multiple pathways for lysine biosynthesis and multiple gene sets for arginine biosynthesis.

## Modules complete in this genome
  Valine/isoleucine biosynthesis, pyruvate => valine / 2-oxobutanoate => isoleucine (M00019)
  Serine biosynthesis, glycerate-3P => serine (M00020)
  Histidine biosynthesis, PRPP => histidine (M00026)
  Ornithine biosynthesis, glutamate => ornithine (M00028)
  Ectoine biosynthesis, aspartate => ectoine (M00033)
  Cysteine biosynthesis, homocysteine + serine => cysteine (M00338)
  Citrate cycle, first carbon oxidation, oxaloacetate => 2-oxoglutarate (M00010)
  Glycolysis, core module involving three-carbon compounds (M00002)
  PRPP biosynthesis, ribose-5P => PRPP (M00005)
  Pentose phosphate pathway, non-oxidative phase, fructose-6P => ribose-5P (M00007)
  Proline biosynthesis, glutamate => proline (M00015)
  Lysine biosynthesis, succinyl-DAP pathway, aspartate => lysine (M00016)
  Methionine biosynthesis, aspartate => homoserine => methionine (M00017)
  Threonine biosynthesis, aspartate => homoserine => threonine (M00018)
  Isoleucine biosynthesis, threonine => 2-oxobutanoate => isoleucine (M00570)
  Leucine biosynthesis, 2-oxoisovalerate => 2-oxoisocaproate (M00432)
  Arginine biosynthesis, ornithine => arginine (M00844)
